GDP-D-rhamnose biosynthesis in Phycisphaera mikurensis
Subsystem of Phycisphaera-mikurensis (paromita98/RECONSTRUCTION-OF-GENOME-SCALE-METABOLIC-MODEL), a genome-scale metabolic model of Phycisphaera mikurensis. It holds 3 reactions and 1 gene.

reaction | equation | compartment | EC | gene rule | PMID
rxn00642_c0: GDP-mannose 4,6-hydro-lyase (GDP-4-dehydro-6-deoxy-D-mannose-forming) | GDP-mannose → H2O + GDP-4-dehydro-D-rhamnose | cytosol | 4.2.1.47 | NC_017080_1_2745629_2744616 | -
rxn02438_c0: GDP-6-deoxy-D-mannose:NAD+ 4-oxidoreductase | NAD + GDP-D-rhamnose ⇌ H+ + NADH + GDP-4-dehydro-D-rhamnose | cytosol | 1.1.1.281, 1.1.1.187 | - | -
rxn02440_c0: GDP-6-deoxy-D-mannose:NADP+ 4-oxidoreductase | NADP + GDP-D-rhamnose ⇌ H+ + NADPH + GDP-4-dehydro-D-rhamnose | cytosol | 1.1.1.281, 1.1.1.187 | - | -